Inositol phosphate metabolism in Paenibacillus bovis
Subsystem of KBase model GCF_001421015.1, a genome-scale metabolic model of Paenibacillus bovis. It holds 3 reactions and 3 genes.
The model file names no subsystems; reactions are grouped by the subsystem or pathway that their identifiers have in BiGG, VMH, KEGG or MetaCyc, so a group may be only a fragment of its pathway.

1. 1D-myo-Inositol 1-phosphate phosphohydrolase (rxn00881_c0), EC 3.1.3.25
   H2O + Inositol 1-phosphate → Phosphate + L-Inositol  (cytosol)
   Genes: AR543_RS05510

2. 1D-myo-Inositol 4-phosphate phosphohydrolase (rxn00882_c0), EC 3.1.3.25
   H2O + Inositol 4-phosphate → Phosphate + L-Inositol  (cytosol)
   Genes: AR543_RS05510

3. 2,4,6/3,5-Pentahydroxycyclohexanone hydro-lyase (rxn02007_c0), EC 4.2.1.44
   2-Inosose → H2O + DKDI  (cytosol)
   Genes: AR543_RS17080 and AR543_RS01025